Lactobacillus fermentum strain RI-508 (Tjmoutinho/Lactobacillus): Terpenoid backbone biosynthesis
Organism: Limosilactobacillus fermentum
9 reactions and 8 genes.
The model file names no subsystems; reactions are grouped by the subsystem or pathway that their identifiers have in BiGG, VMH, KEGG or MetaCyc, so a group may be only a fragment of its pathway.

- ATP + Mevalonic acid ⇌ ADP + H+ + 5-phosphomevalonate in the cytosol. ATP:(R)-mevalonate 5-phosphotransferase (EC 2.7.1.36), encoded by 1613_._128_._peg_._1838 or 1613_._128_._peg_._1388.
- ATP + H+ + 5-phosphomevalonate ⇌ ADP + 5-diphosphomevalonate in the cytosol. ATP:(R)-5-phosphomevalonate phosphotransferase (EC 2.7.4.2), encoded by 1613_._128_._peg_._1840.
- ATP + 5-diphosphomevalonate → ADP + Phosphate + CO2 + Isopentenyldiphosphate in the cytosol. ATP:(R)-5-diphosphomevalonate carboxy-lyase (adding ATP; isopentenyl-diphosphate-forming) (EC 4.1.1.33), encoded by 1613_._128_._peg_._1839.
- Isopentenyldiphosphate ⇌ DMAPP in the cytosol. Isopentenyl-diphosphate delta3-delta2-isomerase (EC 5.3.3.2), encoded by 1613_._128_._peg_._1841.
- Isopentenyldiphosphate + DMAPP → PPi + H+ + Geranyldiphosphate in the cytosol. Dimethylallyl-diphosphate:isopentenyl-diphosphate (EC 2.5.1.1), encoded by 1613_._128_._peg_._851.
- Isopentenyldiphosphate + Geranyldiphosphate → PPi + H+ + Farnesyldiphosphate in the cytosol. Geranyl-diphosphate:isopentenyl-diphosphate geranyltrans-transferase (EC 2.5.1.10), encoded by 1613_._128_._peg_._851 or 1613_._128_._peg_._851.
- 8 Isopentenyldiphosphate + Farnesyldiphosphate ⇌ 8 PPi + 8 H+ + Bactoprenyl diphosphate in the cytosol. Undecaprenyl diphosphate synthase (EC 2.5.1.31), encoded by 1613_._128_._peg_._1231.
- 3 Isopentenyldiphosphate + Farnesyldiphosphate → 3 PPi + 3 H+ + all-trans-Hexaprenyl diphosphate in the cytosol. (2E,6E)-farnesyl-diphosphate:isopentenyl-diphosphate farnesyltranstransferase (adding 3 isopentenyl units) (EC 2.5.1.83), no gene assigned.
- 2 NAD + CoA + Mevalonic acid ⇌ 2 NADH + 2 H+ + HMG-CoA in the cytosol. (R)-Mevalonate:NAD+ oxidoreductase (CoA-acetylating) (EC 1.1.1.88), encoded by 1613_._128_._peg_._691.

Genes: 1613_._128_._peg_._1841, 1613_._128_._peg_._1839, 1613_._128_._peg_._1838, 1613_._128_._peg_._1388, 1613_._128_._peg_._691, 1613_._128_._peg_._851, 1613_._128_._peg_._1840, 1613_._128_._peg_._1231